One subsystem of all_models_refined (auz107/DS_Lab), a genome-scale metabolic model of Streptomyces coelicolor: 1015 reactions (part 1 of 3).

reaction | equation | compartment | EC | gene rule | PMID
glucokinase-bglc | ATP + bGLC ⇌ ADP + bGLC6P | several | - | - | -
Glucose-6-phosphate isomerase 2 | bGLC6P ⇌ GLC6P | several | - | - | -
glucokinase-glc | GLC + ATP ⇌ GLC6P + ADP | several | - | - | -
Phosphoglucomutase g1p | GLC1P ⇌ GLC6P | several | - | - | -
Glucose-6-phosphate isomerase 1 | GLC6P ⇌ F6P | several | - | - | -
Glucose-6-phosphate isomerase 3 | bGLC6P ⇌ F6P | several | - | - | -
6-phosphofructokinase | ATP + F6P ⇌ ADP + F16DP | several | - | - | -
Fructose-bisphosphatase | F16DP + WATER ⇌ F6P + PI | several | - | - | -
Transaldolase | GAP + SHEPTP ⇌ F6P + ERY4P | several | - | - | -
fructose-bisphosphate aldolase 2 | GAP + ERY4P ⇌ S17BP | several | - | - | -
Phosphoric-monoester hydrolases | WATER + S17BP ⇌ PI + SHEPTP | several | - | - | -
Transketolase | XYL5P + R5P ⇌ GAP + SHEPTP | several | - | - | -
Fructose-bisphosphate aldolase | F16DP ⇌ DHAP + GAP | several | - | - | -
rhamnulose-1-phosphate aldolase | RHAMN1P ⇌ DHAP + LACTAL | several | - | - | -
Triosephosphate isomerase | GAP ⇌ DHAP | several | - | - | -
quinolinate synthetase | DHAP + IMINOASPARTATE ⇌ 2 WATER + PI + QUINOLINATE | several | - | - | -
Nicotinate-nucleotide pyrophosphorylase (carboxylating) | H + PRPP + QUINOLINATE ⇌ PPI + CO2 + NTNUC | several | - | - | -
Nicotinate phosphoribosyltransferase | PRPP + NAC ⇌ PPI + NTNUC | several | - | - | -
Nicotinate D-ribonucleotide phosphohydrolase | PI + NTNUCS ⇌ WATER + NTNUC | several | - | - | -
Deamino-NAD+ nucleotidohydrolase | WATER + DEAMIDONAD ⇌ AMP + NTNUC | several | - | - | -
Nicotinate-nucleotide adenylyltransferase | ATP + NTNUC ⇌ PPI + DEAMIDONAD | several | - | - | -
NAD(+) synthetase (glutamine-hydrolysing) | ATP + WATER + GLN + DEAMIDONAD ⇌ NAD + PPI + AMP + GLT | several | - | - | -
carbamoylphosphate synthetase large chain/carbamoyl-phosphate synthase, pyrimidine-specific, small chain | 2 ATP + WATER + H + HCO3 + GLN ⇌ 2 ADP + PI + CARBAMOYLP + GLT | several | - | - | -
Aspartate carbamoyltransferase | CARBAMOYLP + ASP ⇌ PI + CARBAMYULASP | several | - | - | -
Dihydroorotase | CARBAMYULASP ⇌ WATER + DIHOROT | several | - | - | -
Dihydroorotate oxidase | MK + DIHOROT ⇌ MKH2 + OROTATE | several | - | - | -
cytochrome bd oxidase | 4 H + MKH2 + 0.5 O2 ⇌ WATER + MK + 4 H | several | - | - | -
cytochrome bc1-aa3 supercomplex | 2 H + MKH2 + 0.5 O2 ⇌ WATER + MK + 2 H | several | - | - | -
Butyryl-CoA dehydrogenase | MK + MB2COA ⇌ MKH2 + TIGCOA | several | - | - | -
Butyryl-CoA dehydrogenase | MK + MB3COA ⇌ MKH2 + MCROTCOA | several | - | - | -
Enoyl-CoA hydratase | WATER + MCROTCOA ⇌ ISOVALCOA | several | - | - | -
Methylcrotonyl-CoA carboxylase | ATP + HCO3 + MCROTCOA ⇌ ADP + PI + T3METGLUCOA | several | - | - | -
putative enoyl-CoA hydratase | WATER + T3METGLUCOA ⇌ HMGCOA | several | - | - | -
Hydroxymethylglutaryl-CoA lyase | HMGCOA ⇌ ACOA + KBUT | several | - | - | -
acetate--CoA ligase | ATP + COA + AC ⇌ ACOA + PPI + AMP | several | - | - | -
putative acetyl CoA carboxylase (alpha and beta subunits) | ATP + H + ACOA + HCO3 ⇌ ADP + PI + MALCOA | several | - | - | -
putative acetyl CoA carboxylase (alpha and beta subunits) | H + ACOA + CCCP ⇌ MALCOA + BCCP | several | - | - | -
biotin-[acetyl-CoA carboxylase] synthetase | B5AMP + ACARB ⇌ AMP + BCCP | several | - | - | -
biotin-carboxyl-carrier-protein:carbon-dioxide ligase (ADP-forming) | ATP + HCO3 + BCCP ⇌ ADP + PI + CCCP | several | - | - | -
unknown enzyme | H + NADPH + O2 + OPCOA ⇌ WATER + NADP + MALCOA | several | - | - | -
actinorhodin polyketide beta-ketoacyl synthase | ACOA + 8 MALCOA ⇌ 7 COA + 7 CO2 + C16H17O8 | several | - | - | -
ketoacyl reductase | 2 NADPH + C16H17O8 ⇌ 2 NADP + C16H19O8 | several | - | - | -
ketoacyl reductase | NADPH + C16H19O8 ⇌ NADP + C16H20O9 | several | - | - | -
actinorhodin polyketide synthase  bifunctional cyclase/dehydratase | C16H20O9 ⇌ 2 WATER + C16H16O7 | several | - | - | -
cyclase | C16H16O7 ⇌ WATER + C16H14O6_1 | several | - | - | -
dehydrogenase | 2 NADPH + C16H14O6_1 ⇌ 2 NADP + C16H16O5 | several | - | - | -
hypothetical protein | WATER + NAD + 0.5 O2 + C16H16O5 ⇌ NADH + H + C16H14O5 | several | - | - | -
actinorhodin polyketide dimerase | WATER + 2 NAD + C16H14O5 ⇌ 2 NADH + C16H14O6 | several | - | - | -
actinorhodin polyketide dimerase | NAD + 2 C16H14O6 ⇌ NADH + H + C32H26O12 | several | - | - | -
hypothetical protein | O2 + C32H26O12 ⇌ ACT | several | - | - | -
actinorhodin efflux via diffusion | ACT (ACT_c_None_) ⇌ ACT (ACT_e_None_) | several | - | - | -
[acyl-carrier-protein] S-malonyltransferase | MALCOA + ACP ⇌ COA + MALACP | several | - | - | -
Butaryl-[acyl-carrier protein] synthesis (lumped reaction) | 2 NADPH + MALACP + ACACP ⇌ CO2 + 2 NADP + ACP + C040ACP | several | - | - | -
Holo-[acyl-carrier protein] synthase | COA ⇌ PAP + ACP | several | - | - | -
glycerol-3-phosphate O-acyltransferase | GL3P + 0.094 C140ACP + 0.294 C150ACP + 0.262 C160ACP + 0.293 C170ACP + 0.057 C181ACP ⇌ ACP + AGL3P | several | - | - | -
glycerone-phosphate O-acyltransferase | DHAP + 0.094 C140ACP + 0.294 C150ACP + 0.262 C160ACP + 0.293 C170ACP + 0.057 C181ACP ⇌ ACP + ADHAP | several | - | - | -
1-acylglycerol-3-phosphate O-acyltransferase | 0.094 C140ACP + 0.294 C150ACP + 0.262 C160ACP + 0.293 C170ACP + 0.057 C181ACP + AGL3P ⇌ ACP + PHOSPHATIDATE | several | - | - | -
3-oxoacyl-[acyl-carrier-protein] synthase | ACOA + ACP ⇌ COA + ACACP | several | - | - | -
Hexanoyl-[acyl-carrier protein] synthesis (lumped reaction) | 4 NADPH + 2 MALACP + ACACP ⇌ 2 CO2 + 4 NADP + 2 ACP + C060ACP | several | - | - | -
Octanoyl-[acyl-carrier protein] synthesis (lumped reaction) | 6 NADPH + 3 MALACP + ACACP ⇌ 3 CO2 + 6 NADP + 3 ACP + C080ACP | several | - | - | -
Decanoyl-[acyl-carrier protein] synthesis (lumped reaction) | 8 NADPH + 4 MALACP + ACACP ⇌ 4 CO2 + 8 NADP + 4 ACP + C100ACP | several | - | - | -
Dodecanoyl-[acyl-carrier protein] synthesis (lumped reaction) | 10 NADPH + 5 MALACP + ACACP ⇌ 5 CO2 + 10 NADP + 5 ACP + C120ACP | several | - | - | -
Tetradecanoyl-[acyl-carrier protein] synthesis (lumped reaction) | 12 NADPH + 6 MALACP + ACACP ⇌ 6 CO2 + 12 NADP + 6 ACP + C140ACP | several | - | - | -
Hexadecanoyl-[acyl-carrier protein] synthesis (lumped reaction) | 14 NADPH + 7 MALACP + ACACP ⇌ 7 CO2 + 14 NADP + 7 ACP + C160ACP | several | - | - | -
Oleoyl-[acyl-carrier protein] synthesis (lumped reaction) | 15 NADPH + 8 MALACP + ACACP ⇌ 8 CO2 + 15 NADP + 8 ACP + C181ACP | several | - | - | -
[acyl-carrier-protein] S-malonyltransferase | PROPIONYLCOA + ACP ⇌ COA + PROPIONYLACP | several | - | - | -
Pentadecanoyl-[acyl-carrier protein] synthesis (lumped reaction) | 12 NADPH + 6 MALACP + PROPIONYLACP ⇌ 6 CO2 + 12 NADP + 6 ACP + C150ACP | several | - | - | -
Heptadecanoyl-[acyl-carrier protein] synthesis (lumped reaction) | 14 NADPH + 7 MALACP + PROPIONYLACP ⇌ 7 CO2 + 14 NADP + 7 ACP + C170ACP | several | - | - | -
Hexanoyl-CoA:[acyl-carrier-protein] S-acetyltransferase | COA + C060ACP ⇌ ACP + C060COA | several | - | - | -
triacylglycerol (TAG) synthesis | 1.244 GL3P + 0.05 C140ACP + 1.677 C150ACP + 0.421 C160ACP + 1.57 C170ACP + 0.014 C181ACP ⇌ 1.244 PI + 3.732 ACP + TAG | several | - | - | -
small molecules pool (artificial reaction) | 0.188 NAD + 0.163 COA + 0.168 NADP + 0.159 FAD + 0.146 MK + 0.281 THF + 0.012 ACP + 0.274 FMN ⇌ SMALLMOLECULES | several | - | - | -
BIOMASS SYNTHESIS | 47 ATP + 0.036 DNA + 0.167 RNA + 0.412 PROTEIN + 0.018 TAG + 0.11 PEPTIDOGLYCAN + 0.066 TEICH + 0.027 PHOSPHOLIPID + 0.044 CARBOHYDRATE + 0.03 SMALLMOLECULES ⇌ 47 ADP + 47 PI | several | - | - | -
hexanoyl-CoA synthesis (lumped reaction) | 4 NADH + ACOA + AACETYLCOA ⇌ 4 NAD + COA + C060COA | several | - | - | -
acylCoA synthases | ATP + COA + HEXANOATE ⇌ PPI + AMP + C060COA | several | - | - | -
acyl-CoA dehydrogenase fadE1-36 AND enoyl-CoA hydratase/isomerase echA1-21 AND 3-hydroxyacyl-CoA dehydrogenase fadB2-5 AND acetyl-CoA C-acetyltransferase fadA2-16 | NAD + COA + FAD + C080COA ⇌ NADH + FADH2 + AACETYLCOA + C060COA | several | - | - | -
3-hydroxybutyryl-CoA dehydrogenase | NAD + H3BUTCOA ⇌ NADH + H + AACETYLCOA | several | - | - | -
3-hydroxybutyryl-CoA dehydrogenase | NADP + H3BUTCOA ⇌ H + NADPH + AACETYLCOA | several | - | - | -
Acetoacetate--CoA ligase | ATP + COA + KBUT ⇌ PPI + AMP + AACETYLCOA | several | - | - | -
3-oxoacid CoA-transferase scoA, scoB | SUCCOA + KBUT ⇌ SUCC + AACETYLCOA | several | - | - | -
acetoacetyl-CoA thiolase | 2 ACOA ⇌ COA + AACETYLCOA | several | - | - | -
butanoyl-CoA synthesis (lumped reaction) | 2 NADH + AACETYLCOA ⇌ 2 NAD + C040COA | several | - | - | -
acyl-CoA dehydrogenase fadE1-36 AND enoyl-CoA hydratase/isomerase echA1-21 AND 3-hydroxyacyl-CoA dehydrogenase fadB2-5 AND acetyl-CoA C-acetyltransferase fadA2-17 | NAD + COA + FAD + C060COA ⇌ NADH + FADH2 + AACETYLCOA + C040COA | several | - | - | -
octanoyl-CoA synthesis (lumped reaction) | 6 NADH + 2 ACOA + AACETYLCOA ⇌ 6 NAD + 2 COA + C080COA | several | - | - | -
acylCoA synthases | ATP + COA + OCTANOATE ⇌ PPI + AMP + C080COA | several | - | - | -
acyl-CoA dehydrogenase fadE1-36 AND enoyl-CoA hydratase/isomerase echA1-21 AND 3-hydroxyacyl-CoA dehydrogenase fadB2-5 AND acetyl-CoA C-acetyltransferase fadA2-15 | NAD + COA + FAD + C100COA ⇌ NADH + FADH2 + AACETYLCOA + C080COA | several | - | - | -
decanoyl-CoA synthesis (lumped reaction) | 8 NADH + 3 ACOA + AACETYLCOA ⇌ 8 NAD + 3 COA + C100COA | several | - | - | -
acylCoA synthases | ATP + COA + DECANOATE ⇌ PPI + AMP + C100COA | several | - | - | -
acyl-CoA dehydrogenase fadE1-36 AND enoyl-CoA hydratase/isomerase echA1-21 AND 3-hydroxyacyl-CoA dehydrogenase fadB2-5 AND acetyl-CoA C-acetyltransferase fadA2-14 | NAD + COA + FAD + C120COA ⇌ NADH + FADH2 + AACETYLCOA + C100COA | several | - | - | -
dodecanoyl-CoA synthesis (lumped reaction) | 10 NADH + 4 ACOA + AACETYLCOA ⇌ 10 NAD + 4 COA + C120COA | several | - | - | -
acylCoA synthases | ATP + COA + DODECANOATE ⇌ PPI + AMP + C120COA | several | - | - | -
acyl-CoA dehydrogenase fadE1-36 AND enoyl-CoA hydratase/isomerase echA1-21 AND 3-hydroxyacyl-CoA dehydrogenase fadB2-5 AND acetyl-CoA C-acetyltransferase fadA2-13 | NAD + COA + FAD + C140COA ⇌ NADH + FADH2 + AACETYLCOA + C120COA | several | - | - | -
tetradecanoyl-CoA synthesis (lumped reaction) | 12 NADH + 5 ACOA + AACETYLCOA ⇌ 12 NAD + 5 COA + C140COA | several | - | - | -
acylCoA synthases | ATP + COA + TETRADECANOATE ⇌ PPI + AMP + C140COA | several | - | - | -
acyl-CoA dehydrogenase fadE1-36 AND enoyl-CoA hydratase/isomerase echA1-21 AND 3-hydroxyacyl-CoA dehydrogenase fadB2-5 AND acetyl-CoA C-acetyltransferase fadA2-12 | NAD + COA + FAD + C160COA ⇌ NADH + FADH2 + AACETYLCOA + C140COA | several | - | - | -
hexadecanoyl-CoA synthesis (lumped reaction) | 14 NADH + 6 ACOA + AACETYLCOA ⇌ 14 NAD + 6 COA + C160COA | several | - | - | -
acylCoA synthases | ATP + COA + HEXADECANOATE ⇌ PPI + AMP + C160COA | several | - | - | -
acylCoA synthases | ATP + COA + HEPTADECANOATE ⇌ PPI + AMP + C160COA | several | - | - | -
acyl-CoA dehydrogenase fadE1-36 AND enoyl-CoA hydratase/isomerase echA1-21 AND 3-hydroxyacyl-CoA dehydrogenase fadB2-5 AND acetyl-CoA C-acetyltransferase fadA2-12 | NAD + COA + FAD + C170COA ⇌ NADH + FADH2 + AACETYLCOA + C160COA | several | - | - | -
acyl-CoA dehydrogenase fadE1-36 AND enoyl-CoA hydratase/isomerase echA1-21 AND 3-hydroxyacyl-CoA dehydrogenase fadB2-5 AND acetyl-CoA C-acetyltransferase fadA2-18 | NAD + COA + FAD + C040COA ⇌ NADH + FADH2 + 2 AACETYLCOA | several | - | - | -
Isocitrate lyase | THISOCIT ⇌ GLYOX + SUCC | several | - | - | -
Ureidoglycolate hydrolase | WATER + UGLYCOLATE ⇌ CO2 + GLYOX + 2 NH3 | several | - | - | -
4-hydroxy-2-oxoglutarate aldolase | HYDROXYAKG ⇌ PYR + GLYOX | several | - | - | -
Tartronate-semialdehyde synthase | 2 GLYOX ⇌ CO2 + TARTALD | several | - | - | -
hydroxypyruvate isomerase | HYDROXYPYRUVATE ⇌ TARTALD | several | - | - | -
2-hydroxy-3-oxopropionate reductase | H + NADPH + TARTALD ⇌ NADP + DGLYCERATE | several | - | - | -
Glycerate kinase | ATP + DGLYCERATE ⇌ ADP + G3P | several | - | - | -
Phosphoglycerate mutase | G3P ⇌ PG2 | several | - | - | -
Phosphopyruvate hydratase | PG2 ⇌ WATER + PEP | several | - | - | -
Pyruvate kinase | ADP + PEP ⇌ ATP + PYR | several | - | - | -
D-lactate dehydrogenase | NADH + H + PYR ⇌ NAD + LAC | several | - | - | -
D-lactate transport via proton symport | H (H_e_None_) + LAC (LAC_e_None_) ⇌ H (H_c_None_) + LAC (LAC_c_None_) | several | - | - | -
Malate dehydrogenase (oxaloacetate decarboxylating) | NAD + MAL ⇌ NADH + H + PYR + CO2 | several | - | - | -
Malate dehydrogenase (oxaloacetate decarboxylating) (NADP+) | MAL + NADP ⇌ H + PYR + CO2 + NADPH | several | - | - | -
Pyruvate,water dikinase | ATP + WATER + PYR ⇌ PI + PEP + AMP | several | - | - | -
Pyruvate,phosphate dikinase | ATP + PI + PYR ⇌ PEP + PPI + AMP | several | - | - | -
Phosphoenolpyruvate carboxylase | WATER + PEP + CO2 ⇌ PI + OXACET | several | - | - | -
Phosphoenolpyruvate carboxykinase (ATP) | ATP + OXACET ⇌ ADP + PEP + CO2 | several | - | - | -
Phosphoenolpyruvate carboxykinase (GTP) | PEP + CO2 + GDP ⇌ OXACET + GTP | several | - | - | -
Pyruvate carboxylase | ATP + PYR + HCO3 ⇌ ADP + PI + OXACET | several | - | - | -
Citrate (si)-synthase | WATER + ACOA + OXACET ⇌ COA + CIT | several | - | - | -
Citrate lyase | CIT ⇌ AC + OXACET | several | - | - | -
Pyruvate dehydrogenase (cytochrome) | WATER + PYR + UBIQON ⇌ AC + CO2 + UBIQOL | several | - | - | -
Aldehyde dehydrogenase (NAD+) | WATER + NAD + ACAL ⇌ NADH + H + AC | several | - | - | -
Cysteine synthase | ASER + H2S ⇌ AC + CYS | several | - | - | -
N-acetylglucosamine-6-phosphate deacetylase | WATER + NADGLUCOSA6P ⇌ AC + GA6P | several | - | - | -
Acetate kinase | ADP + ACETYLEP ⇌ ATP + AC | several | - | - | -
Acylphosphatase | PI + AC ⇌ WATER + ACETYLEP | several | - | - | -
Phosphate acetyltransferase | PI + ACOA ⇌ COA + ACETYLEP | several | - | - | -
S-adenosyl-L-methionine:precorrin-5 C1-methyltransferase | WATER + SAMET + PRECORRIN5 ⇌ AC + AHOMOCYC + PRCN | several | - | - | -
acetate transport via proton symport | H (H_e_None_) + AC (AC_e_None_) ⇌ H (H_c_None_) + AC (AC_c_None_) | several | - | - | -
L-homocysteine S-methyltransferase | HOMOCYC + SAMET ⇌ MET + AHOMOCYC | several | - | - | -
Adenosylhomocysteinase | WATER + AHOMOCYC ⇌ ADN + HOMOCYC | several | - | - | -
Adenosine kinase | ATP + ADN ⇌ ADP + AMP | several | - | - | -
Adenosine kinase | WATER + AMP ⇌ PI + ADN | several | - | - | -
Purine-nucleoside phosphorylase | PI + ADN ⇌ R1P + AD | several | - | - | -
Thymidine phosphorylase | PI + DA ⇌ DR1P + AD | several | - | - | -
Hypoxanthine phosphoribosyltransferase | PRPP + AD ⇌ PPI + AMP | several | - | - | -
Adenine phosphoribosyltransferase | PRPP + AD ⇌ PPI + AMP | several | - | - | -
methylthio-D-ribosyltransferase | PI + MTADENOSINE ⇌ AD + MTRP | several | - | - | -
adenine transport via proton symport | H (H_e_None_) + AD (AD_e_None_) ⇌ H (H_c_None_) + AD (AD_c_None_) | several | - | - | -
Spermidine synthase | MTRP ⇌ MTRIP | several | - | - | -
Phosphoglucomutase dr1p | DR1P ⇌ R5P | several | - | - | -
ribokinase | ATP + RIB ⇌ ADP + R5P | several | - | - | -
Phosphoglucomutase r1p | R1P ⇌ R5P | several | - | - | -
Ribose 5-phosphate epimerase | RIBUL1P ⇌ R5P | several | - | - | -
ribose-phosphate diphosphokinase | ATP + R5P ⇌ AMP + PRPP | several | - | - | -
Orotate phosphoribosyltransferase | OROTATE + PRPP ⇌ PPI + ORO5P | several | - | - | -
Orotidine-5'-phosphate decarboxylase | ORO5P ⇌ CO2 + UMP | several | - | - | -
cytidylate kinase | ATP + UMP ⇌ ADP + UDP | several | - | - | -
ADDED | GTP + URI ⇌ GDP + UMP | several | - | - | -
Adenosine kinase | WATER + UMP ⇌ PI + URI | several | - | - | -
Uridine phosphorylase | PI + URI ⇌ R1P + URA | several | - | - | -
Thymidine phosphorylase | PI + INS ⇌ R1P + HYXN | several | - | - | -
Thymidine phosphorylase | PI + DIN ⇌ DR1P + HYXN | several | - | - | -
Thymidine phosphorylase | PI + DT ⇌ DR1P + THYMINE | several | - | - | -
Purine-nucleoside phosphorylase | DR1P + GN ⇌ PI + DG | several | - | - | -
Guanosine kinase | WATER + DGMP ⇌ PI + DG | several | - | - | -
Deoxyguanosinetriphosphate triphosphohydrolase | WATER + DGTP ⇌ DG + P3I | several | - | - | -
deoxyguanosine transport via proton symport | H (H_e_None_) + DG (DG_e_None_) ⇌ H (H_c_None_) + DG (DG_c_None_) | several | - | - | -
Deoxyguanosinetriphosphate triphosphohydrolase | WATER + GTP ⇌ GSN + P3I | several | - | - | -
Guanosine kinase | WATER + GMP ⇌ PI + GSN | several | - | - | -
Purine-nucleoside phosphorylase | PI + GSN ⇌ R1P + GN | several | - | - | -
Xanthine-guanine phosphoribosyltransferase | PRPP + GN ⇌ PPI + GMP | several | - | - | -
ucleoside triphosphate pyrophosphohydrolase | WATER + GTP ⇌ PPI + GMP | several | - | - | -
GMP synthetase (glutamine-hydrolysing) | ATP + WATER + GLN + XNSN5P ⇌ PPI + AMP + GLT + GMP | several | - | - | -
CTP synthetase | ATP + WATER + UTP + GLN ⇌ ADP + PI + GLT + CTP | several | - | - | -
CTP synthetase | ATP + UTP + NH3 ⇌ ADP + PI + CTP | several | - | - | -
nucleoside-diphosphate kinase | ADP + CTP ⇌ ATP + CDP | several | - | - | -
ribonucleoside-diphosphate reductase | CDP + RThioredoxin ⇌ WATER + OXTHIOREDOXIN + DCDP | several | - | - | -
nucleoside-diphosphate kinase | ATP + DCDP ⇌ ADP + DCTP | several | - | - | -
dCTP deaminase | WATER + DCTP ⇌ NH3 + DUTP | several | - | - | -
dUTP pyrophosphatase | WATER + DUTP ⇌ PPI + DUMP | several | - | - | -
thymidine kinase | ATP + DU ⇌ ADP + DUMP | several | - | - | -
thymidylate synthase | FADH2 + DUMP + METHTHF ⇌ FAD + DTMP + THF | several | - | - | -
ucleoside triphosphate pyrophosphohydrolase | WATER + DTTP ⇌ PPI + DTMP | several | - | - | -
Thymidylate kinase | ATP + DTMP ⇌ ADP + DTDP | several | - | - | -
Nucleoside-diphosphate kinase | ATP + DTDP ⇌ ADP + DTTP | several | - | - | -
glucose-1-phosphate cytidylyltransferase | GLC1P + DTTP ⇌ PPI + TDPDGLUCOSE | several | - | - | -
UDP-glucose 4-epimerase | TDPDGLUCOSE ⇌ TDPGAL | several | - | - | -
DNA synthesis (lumped reaction) | 4.4 ATP + 0.448 DTTP + 1.169 DCTP + 1.169 DGTP + 0.448 DATP ⇌ 4.4 ADP + 4.4 PI + 3.236 PPI + DNA | several | - | - | -
Adenosine kinase | WATER + DTMP ⇌ PI + DT | several | - | - | -
Thymidine kinase | ATP + DT ⇌ ADP + TMP | several | - | - | -
Thymidylate kinase | ATP + TMP ⇌ ADP + TDP | several | - | - | -
thymidine transport via proton symport | H (H_e_None_) + DT (DT_e_None_) ⇌ H (H_c_None_) + DT (DT_c_None_) | several | - | - | -
Phosphoribosylaminoimidazolecarboxamide formyltransferase | AICAR + F10THF ⇌ THF + PRIBFCARBOXAMIDE | several | - | - | -
IMP cyclohydrolase | PRIBFCARBOXAMIDE ⇌ WATER + IMP | several | - | - | -
ucleoside triphosphate pyrophosphohydrolase | WATER + ITP ⇌ PPI + IMP | several | - | - | -
Inosine kinase | WATER + IMP ⇌ PI + INS | several | - | - | -
Adenosine deaminase | WATER + ADN ⇌ NH3 + INS | several | - | - | -
inosine transport via proton symport | H (H_e_None_) + INS (INS_e_None_) ⇌ H (H_c_None_) + INS (INS_c_None_) | several | - | - | -
Hypoxanthine phosphoribosyltransferase | PRPP + HYXN ⇌ PPI + IMP | several | - | - | -
adenylosuccinate synthetase | GTP + ASP + IMP ⇌ PI + GDP + ADENYLOSUCC | several | - | - | -
Adenylosuccinate lyase | ADENYLOSUCC ⇌ AMP + FUM | several | - | - | -
Succinate dehydrogenase | FUM + FADH2 ⇌ SUCC + FAD | several | - | - | -
Succinate--CoA ligase (ADP-forming) | ADP + PI + SUCCOA ⇌ ATP + COA + SUCC | several | - | - | -
Succinate dehydrogenase | UBIQOL + FUM ⇌ UBIQON + SUCC | several | - | - | -
Succinyl-diaminopimelate desuccinylase | WATER + NSUC26DAP ⇌ SUCC + DAPIM | several | - | - | -
Diaminopimelate epimerase | DAPIM ⇌ MDAPIM | several | - | - | -
Diaminopimelate decarboxylase | MDAPIM ⇌ CO2 + LYS | several | - | - | -
lysine decarboxylase | LYS ⇌ CO2 + CADA | several | - | - | -
cadaverine aminotransferase | AKG + CADA ⇌ WATER + GLT + PIPER | several | - | - | -
Amidophosphoribosyltransferase | WATER + GLN + PRPP ⇌ PPI + GLT + BRIBAMINP | several | - | - | -
Phosphoribosylamine--glycine ligase | ATP + BRIBAMINP + GLY ⇌ ADP + PI + PRGLYCINEAMIDE | several | - | - | -
Phosphoribosylglycinamide formyltransferase | PRGLYCINEAMIDE + F10THF ⇌ THF + RFGLYCINEAMIDEP | several | - | - | -
phosphoribosylformylglycinamidine synthetase | ATP + WATER + GLN + RFGLYCINEAMIDEP ⇌ ADP + PI + GLT + PRFGLYCINEAMIDE | several | - | - | -
Branched-chain amino acid aminotransferase | GLT + KISOVALERATE ⇌ AKG + VAL | several | - | - | -
Isocitrate dehydrogenase (NADP+) | NADP + THISOCIT ⇌ H + CO2 + NADPH + AKG | several | - | - | -
Oxoglutarate dehydrogenase (lipoamide) | AKG + LIPOAMIDE ⇌ CO2 + SSUCDLIPOAMIDE | several | - | - | -
Dihydrolipoamide S-succinyltransferase | COA + SSUCDLIPOAMIDE ⇌ DHLAMIDE + SUCCOA | several | - | - | -
Dihydrolipoamide dehydrogenase | NAD + DHLAMIDE ⇌ NADH + 2 H + LIPOAMIDE | several | - | - | -
pyruvate dehydrogenase (acetyl-transferring) | PYR + LIPOAMIDE ⇌ CO2 + ADLIPO | several | - | - | -
dihydrolipoyllysine-residue acetyltransferase | COA + ADLIPO ⇌ ACOA + DHLAMIDE | several | - | - | -
2-isopropylmalate synthase | ACOA + KISOVALERATE ⇌ COA + CHISOCARPOATE | several | - | - | -
3-isopropylmalate dehydratase | WATER + CHISOCARPOATE ⇌ THCISOCAPROATE | several | - | - | -
3-isopropylmalate dehydrogenase | NAD + THCISOCAPROATE ⇌ NADH + H + CMO | several | - | - | -
spontaneous | CMO ⇌ CO2 + MPENTANOATE | several | - | - | -
Branched-chain amino acid aminotransferase | GLT + MPENTANOATE ⇌ AKG + LEU | several | - | - | -
2-oxoglutarate synthase | COA + AKG + 2 FERI ⇌ 2 H + CO2 + SUCCOA + 2 FERO | several | - | - | -
3-methyl-2-oxobutanoate dehydrogenase (lipoamide) | COA + 2 FERI + KMVALERATE ⇌ 2 H + CO2 + 2 FERO + MB2COA | several | - | - | -
3-methyl-2-oxobutanoate dehydrogenase (lipoamide) | COA + 2 FERI + MPENTANOATE ⇌ 2 H + CO2 + 2 FERO + MB3COA | several | - | - | -
3-methyl-2-oxobutanoate dehydrogenase (lipoamide) | COA + 2 FERI + KISOVALERATE ⇌ H + CO2 + 2 FERO + ISOBUTCOA | several | - | - | -
nitrite/sulphite reductase | 2 WATER + 6 FERO + NO2 ⇌ 7 H + 6 FERI + NH3 | several | - | - | -
putative ferredoxin/ferredoxin-NADP reductase | NADP + FERO ⇌ H + NADPH + FERI | several | - | - | -
Butyryl-CoA dehydrogenase | MK + ISOBUTCOA ⇌ MKH2 + MCCOA | several | - | - | -
Enoyl-CoA hydratase | WATER + MCCOA ⇌ HISOBUTCOA | several | - | - | -
3-hydroxyisobutyryl-CoA hydrolase | WATER + HISOBUTCOA ⇌ COA + HISOBUT | several | - | - | -
3-hydroxyacyl-CoA dehydrogenase | NAD + HISOBUT ⇌ NADH + H + MMALONATEALD | several | - | - | -
Methylmalonate-semialdehyde dehydrogenase (acylating) | NAD + COA + MMALONATEALD ⇌ NADH + H + CO2 + PROPIONYLCOA | several | - | - | -
Acetyl-CoA C-acyltransferase | COA + MAACOA ⇌ ACOA + PROPIONYLCOA | several | - | - | -
Amino-acid N-acetyltransferase | ACOA + GLT ⇌ COA + AGLU | several | - | - | -
Acetylglutamate kinase | ATP + AGLU ⇌ ADP + NAGLUP | several | - | - | -
N-acetyl-gamma-glutamyl-phosphate reductase | H + NADPH + NAGLUP ⇌ PI + NADP + NAGLUSALD | several | - | - | -
Acetylornithine aminotransferase | GLT + NAGLUSALD ⇌ AKG + NAACORN | several | - | - | -
Branched-chain amino acid aminotransferase | GLT + KMVALERATE ⇌ AKG + ILE | several | - | - | -
Aspartate aminotransferase | OXACET + GLT ⇌ AKG + ASP | several | - | - | -
Glutamate dehydrogenase (NADP+) | H + NADPH + AKG + NH3 ⇌ WATER + NADP + GLT | several | - | - | -
Glutamate N-acetyltransferase | GLT + NAACORN ⇌ AGLU + ORN | several | - | - | -
Ornithine carbamoyltransferase | CARBAMOYLP + ORN ⇌ PI + CITR | several | - | - | -
argininosuccinate synthetase | ATP + ASP + CITR ⇌ PPI + AMP + ARGSUCC | several | - | - | -
Argininosuccinate lyase | ARGSUCC ⇌ FUM + ARG | several | - | - | -
Arginine deiminase | WATER + ARG ⇌ NH3 + CITR | several | - | - | -
citrulline transport via facilitated diffusion | CITR (CITR_c_None_) ⇌ CITR (CITR_e_None_) | several | - | - | -
Arginine decarboxylase | ARG ⇌ CO2 + AGMATHINE | several | - | - | -
Agmatinase | WATER + AGMATHINE ⇌ UREA + PUTRESCINE | several | - | - | -
Ornithine decarboxylase | ORN ⇌ CO2 + PUTRESCINE | several | - | - | -
Spermidine synthase | PUTRESCINE + SAMETA ⇌ H + MTADENOSINE + SPERMIDINE | several | - | - | -
Spermidine synthase | H + SPERMINE + MTADENOSINE ⇌ SPERMIDINE + SAMETA | several | - | - | -
Adenosylmethionine decarboxylase | H + SAMET ⇌ CO2 + SAMETA | several | - | - | -
SPERMIDINE transport via ABC system | ATP + WATER + SPERMIDINE ⇌ ADP + PI + SPERMIDINE | several | - | - | -
Allantoicase | WATER + ALLANTOATE ⇌ UGLYCOLATE + UREA | several | - | - | -
Urease | WATER + UREA ⇌ CO2 + 2 NH3 | several | - | - | -
urea transport via facilitate diffusion | UREA (UREA_e_None_) ⇌ UREA (UREA_c_None_) | several | - | - | -
protein synthesis (lumped reaction) | 40 ATP + 0.382 GLN + 0.379 GLT + 0.391 ASP + 2.015 GLY + 0.394 ASN + 0.797 VAL + 0.459 SER + 0.465 THR + 0.477 ILE + 0.742 LEU + 0.352 ARG + 0.165 CYS + 1.35 ALA + 0.131 HIS + 0.499 LYS + 0.221 MET + 0.422 PRO + 0.059 TRP + 0.159 TYR + 0.238 PHE ⇌ 40 ADP + 40 PI + PROTEIN | several | - | - | -
L-arginine transport via ABC system | ATP + WATER + ARG ⇌ ADP + PI + ARG | several | - | - | -
arginine/ornithine antiporter | ORN (ORN_c_None_) + ARG (ARG_e_None_) ⇌ ARG (ARG_c_None_) + ORN (ORN_e_None_) | several | - | - | -
ornithine transport via ABC system | ATP + WATER + ORN ⇌ ADP + PI + ORN | several | - | - | -
Ornithine--oxo-acid aminotransferase | AKG + ORN ⇌ GLT + GGSALD | several | - | - | -
Glutamate-5-semialdehyde dehydrogenase | H + NADPH + GLU5P ⇌ PI + NADP + GGSALD | several | - | - | -
spontaneous | GGSALD ⇌ WATER + P5C | several | - | - | -
pyrroline-5-carboxylate reductase | NADH + NADPH + P5C ⇌ NAD + NADP + PRO | several | - | - | -
peptide synthase | ATP + PRO ⇌ ADP + PI + oPROCT | several | - | - | -
acyl-CoA dehydrogenase | oPROCT ⇌ oPYRROLECT | several | - | - | -
polyketide synthase RedX | oPYRROLECT ⇌ xksPYRROLECT | several | - | - | -
8-amino-7-oxononanoate synthase | xksPYRROLECT ⇌ CO2 + nACPPKT | several | - | - | -
8-amino-7-oxononanoate synthase | SER + nACPPKT ⇌ CO2 + HBM | several | - | - | -
RedV protein | NADP + HBM ⇌ NADPH + HBC | several | - | - | -
hypothetical protein | SAMET + HBC ⇌ AHOMOCYC + MBC | several | - | - | -
SAM-dependent methyltransferase | SAMET + CYTOSINE ⇌ AHOMOCYC + M5CSN | several | - | - | -
demethylmenaquinone methyltransferase | SAMET + DMK ⇌ MKH2 + AHOMOCYC | several | - | - | -
uroporphyrin-III methyltransferase | SAMET + UROPORPHYRINOGEN3 ⇌ AHOMOCYC + PRECORRIN1 | several | - | - | -
uroporphyrin-III methyltransferase | SAMET + PRECORRIN1 ⇌ AHOMOCYC + DSHCLORIN | several | - | - | -
Precorrin-2 C20-methyltransferase | SAMET + DSHCLORIN ⇌ AHOMOCYC + PRECORRIN3A | several | - | - | -
Precorrin-3B C17-methyltransferase | SAMET + PRECORRIN3B ⇌ AHOMOCYC + PRECORRIN4B | several | - | - | -
Precorrin-4 C11-methyltransferase | SAMET + PRECORRIN4B ⇌ AHOMOCYC + PRECORRIN5 | several | - | - | -
Precorrin-6Y C5,15-methyltransferase (decarboxylating) | 2 SAMET + PRECORRIN6B ⇌ CO2 + 2 AHOMOCYC + PRECORRIN8X | several | - | - | -
Precorrin-8X methylmutase | PRECORRIN8X ⇌ HGBYRINATE | several | - | - | -
Hydrogenobyrinic acid a,c-diamide synthase (glutamine-hydrolyzing) | 2 ATP + 2 WATER + 2 GLN + HGBYRINATE ⇌ 2 ADP + 2 PI + 2 GLT + HGBYRINATED | several | - | - | -
Glutamate--ammonia ligase | ATP + GLT + NH3 ⇌ ADP + PI + GLN | several | - | - | -
glutamate synthase (NADPH) | NAD + 2 GLT ⇌ NADH + H + AKG + GLN | several | - | - | -
glutamate synthase (NADPH) | H + NADPH + AKG + GLN ⇌ NADP + 2 GLT | several | - | - | -
aminotransferase AlaT | AKG + ALA ⇌ PYR + GLT | several | - | - | -
Glutaminase | WATER + GLN ⇌ GLT + NH3 | several | - | - | -
imidazole glycerol phosphate synthase | GLN + PRIBULOFAICARP ⇌ GLT + AICAR + DEIGP | several | - | - | -
Adenylosuccinate lyase | PR4SAIMID ⇌ FUM + AICAR | several | - | - | -
Adenine phosphoribosyltransferase | PRPP + AIC ⇌ PPI + AICAR | several | - | - | -
Fumarate hydratase | WATER + FUM ⇌ MAL | several | - | - | -
Malate dehydrogenase | NAD + MAL ⇌ NADH + H + OXACET | several | - | - | -
L-aspartate oxidase | WATER + O2 + ASP ⇌ OXACET + H2O2 + NH3 | several | - | - | -
malate synthase | WATER + ACOA + GLYOX ⇌ COA + MAL | several | - | - | -
malate transport via proton symport (2 H) | 2 H (H_e_None_) + MAL (MAL_e_None_) ⇌ 2 H (H_c_None_) + MAL (MAL_c_None_) | several | - | - | -
malate transport via proton symport (3 H) | 3 H (H_e_None_) + MAL (MAL_e_None_) ⇌ 3 H (H_c_None_) + MAL (MAL_c_None_) | several | - | - | -
Fumarylacetoacetase | WATER + FACETOACETATE ⇌ FUM + KBUT | several | - | - | -
fumarate transport via proton symport (2 H) | 2 H (H_e_None_) + FUM (FUM_e_None_) ⇌ 2 H (H_c_None_) + FUM (FUM_c_None_) | several | - | - | -
fumarate transport via proton symport (3 H) | 3 H (H_e_None_) + FUM (FUM_e_None_) ⇌ 3 H (H_c_None_) + FUM (FUM_c_None_) | several | - | - | -

Subsystem: Exchange